A KEGG organism pathway
Organism: Sulfitobacter sp. JL08 (Prokaryotes > Bacteria > Alphaproteobacteria > Sulfitobacter)
Derived from the reference map by orthology, which does not show that the pathway is active here.

## Reactions
* Maleic acid <=> Fumarate (R01087, EC 5.2.1.1). Catalysed by maleate isomerase: C1J05_19645, C1J05_07205.
* Nicotinate D-ribonucleotide <=> Deamino-NAD+. ATP + Nicotinate D-ribonucleotide <=> Diphosphate + Deamino-NAD+ (R03005, EC 2.7.7.18). Catalysed by nicotinate-nucleotide adenylyltransferase: C1J05_03475.
* Deamino-NAD+ => NAD+. ATP + Deamino-NAD+ + Ammonia <=> AMP + Diphosphate + NAD+ (R00189, EC 6.3.1.5). Catalysed by NAD+ synthase: C1J05_17645.
* Succinate semialdehyde => Succinate. Succinate semialdehyde + NAD+ + H2O <=> Succinate + NADH + H+ (R00713, EC 1.2.1.16). Catalysed by succinate-semialdehyde dehydrogenase / glutarate-semialdehyde dehydrogenase: gabD (C1J05_19460), C1J05_13815.
* Succinate semialdehyde => Succinate. Succinate semialdehyde + NADP+ + H2O <=> Succinate + NADPH + H+ (R00714, EC 1.2.1.16, 1.2.1.79). Catalysed by succinate-semialdehyde dehydrogenase / glutarate-semialdehyde dehydrogenase: gabD, C1J05_13815.
* Nicotinate D-ribonucleotide <=> Nicotinate. Nicotinate D-ribonucleotide + Diphosphate + ADP + Orthophosphate <=> Nicotinate + 5-Phospho-alpha-D-ribose 1-diphosphate + ATP + H2O + H+ (R01724, EC 6.3.4.21). Catalysed by nicotinate phosphoribosyltransferase: pncB (C1J05_00045).
* Nicotinate D-ribonucleotide => Nicotinate D-ribonucleoside. Nicotinate D-ribonucleotide + H2O <=> Nicotinate D-ribonucleoside + Orthophosphate (R03346, EC 3.1.3.5). Catalysed by 5'/3'-nucleotidase: C1J05_13130; 5'-nucleotidase / UDP-sugar diphosphatase: C1J05_15895.
* Nicotinate D-ribonucleoside <=> Nicotinate. Nicotinate D-ribonucleoside + Orthophosphate <=> Nicotinate + alpha-D-Ribose 1-phosphate + H+ (R02295, EC 2.4.2.1). Catalysed by purine-nucleoside phosphorylase: deoD (C1J05_18045).
* Deamino-NAD+ => Nicotinate D-ribonucleotide. Deamino-NAD+ + H2O <=> AMP + Nicotinate D-ribonucleotide (R03004, EC 3.6.1.22, 3.6.1.9). Catalysed by NAD+ diphosphatase: C1J05_01195; nucleoside triphosphate diphosphatase: C1J05_12360.
* Nicotinamide => Nicotinate. Nicotinamide + H2O <=> Nicotinate + Ammonia (R01268, EC 3.5.1.19). Catalysed by nicotinamidase/pyrazinamidase: C1J05_00035.
* NAD+ => Nicotinamide D-ribonucleotide. NAD+ + H2O <=> AMP + Nicotinamide D-ribonucleotide (R00103, EC 3.6.1.22, 3.6.1.9). Catalysed by NAD+ diphosphatase: C1J05_01195; nucleoside triphosphate diphosphatase: C1J05_12360.
* Nicotinamide D-ribonucleotide <=> NAD+. ATP + Nicotinamide D-ribonucleotide <=> Diphosphate + NAD+ (R00137, EC 2.7.7.18). Catalysed by nicotinate-nucleotide adenylyltransferase: C1J05_03475.
* NAD+ => NADP+. ATP + NAD+ <=> ADP + NADP+ (R00104, EC 2.7.1.23). Catalysed by NAD+ kinase: C1J05_16035.
* NAD+ => Nicotinamide. NAD+ + Histone N6-acetyl-L-lysine + H2O <=> Nicotinamide + Histone-L-lysine + O-Acetyl-ADP-ribose + H+ (R10633, EC 2.3.1.286). Catalysed by NAD-dependent protein deacetylase/lipoamidase: C1J05_16100.
* NAD+ => Nicotinamide. NAD+ + Protein N6-acetyl-L-lysine + H2O <=> Nicotinamide + Protein lysine + O-Acetyl-ADP-ribose + H+ (R10634, EC 2.3.1.286). Catalysed by NAD-dependent protein deacetylase/lipoamidase: C1J05_16100.
* NAD+ <=> NADP+. NADPH + NAD+ + H+ <=> NADP+ + NADH + H+ (R13176, EC 7.1.1.1). Catalysed by proton-translocating NAD(P)+ transhydrogenase subunit alpha: C1J05_13490; proton-translocating NAD(P)+ transhydrogenase subunit beta: pntB (C1J05_13485).
* Nicotinamide D-ribonucleotide => Nicotinate D-ribonucleotide. Nicotinamide D-ribonucleotide + H2O <=> Nicotinate D-ribonucleotide + Ammonia (R02322, EC 3.5.1.42). Catalysed by nicotinamide-nucleotide amidase: C1J05_09675.
* Nicotinamide D-ribonucleotide => Nicotinamide-beta-riboside. Nicotinamide D-ribonucleotide + H2O <=> Nicotinamide-beta-riboside + Orthophosphate (R02323, EC 3.1.3.5). Catalysed by 5'/3'-nucleotidase: C1J05_13130; 5'-nucleotidase / UDP-sugar diphosphatase: C1J05_15895.
* Nicotinamide-beta-riboside <=> Nicotinamide. Nicotinamide-beta-riboside + Orthophosphate <=> Nicotinamide + alpha-D-Ribose 1-phosphate (R02294, EC 2.4.2.1). Catalysed by purine-nucleoside phosphorylase: deoD.

## Compounds on the reference map, across all species
NAD+; NADP+; Pyruvate; Succinate; L-Aspartate; Glycerone phosphate; Fumarate; Nicotinamide; Propanoate; Succinate semialdehyde; Nicotinate; 4-Aminobutanoate; Nicotinamide D-ribonucleotide; Nicotine; Deamino-NAD+; 2,3-Dimethylmaleate; 6-Hydroxynicotinate; (S)-6-Hydroxynicotine; 2,5-Dihydroxypyridine; Nicotinate D-ribonucleotide; 6-Hydroxypseudooxynicotine; Maleic acid; Maleamate; Methylitaconate; 1-Methylnicotinamide; 2-Methyleneglutarate; (R)-6-Hydroxynicotine; 2,6-Dihydroxypyridine; Nicotinamide-beta-riboside; 2,3,6-Trihydroxypyridine; (2R,3S)-2,3-Dimethylmalate; Quinolinate; 6-Oxo-1,4,5,6-tetrahydronicotinate; Nicotinurate; Iminoaspartate; Nicotinate D-ribonucleoside; N1-Methyl-2-pyridone-5-carboxamide; N1-Methyl-4-pyridone-5-carboxamide; 1-Methylpyrrolinium; 2,6-Dihydroxynicotinate; 2,6-Dihydroxypseudooxynicotine; 4-Methylaminobutyrate; 2,6-Dihydroxy-N-methylmyosmine; Blue pigment; 2-Formylglutarate; (R)-Nicotine; (S)-2-(Hydroxymethyl)glutarate; N-Formylmaleamic acid; 4-Oxo-1-(3-pyridyl)-1-butanone; 3-Succinoylpyridine; 6-Hydroxy-3-succinoylpyridine; Pseudooxynicotine; 3,3'-Bipyridine-2,2',5,5',6,6'-hexol; 5-(N-Methyl-4,5-dihydro-1H-pyrrol-2-yl)pyridin-2-ol; N-Methylmyosmine

This pathway is Nicotinate and nicotinamide metabolism - Sulfitobacter sp. JL08.
KEGG pathway suli00760
Class: Metabolism > Metabolism of cofactors and vitamins

## Related pathways
* Citrate cycle (TCA cycle); Alanine, aspartate and glutamate metabolism; Tryptophan metabolism; Pyruvate metabolism; C5-Branched dibasic acid metabolism
